Organism: Mus musculus
Category: Metabolic
Propagated by homology from PW041138

Reactions and transport
1. NADH + Dihydroxyacetone phosphate + Hydrogen Ion => NAD + Glycerol 3-phosphate; catalysed by Glycerol-3-phosphate dehydrogenase [NAD(+)], cytoplasmic (Gpd1)
2. Isoeicosanoyl-CoA + Glycerol 3-phosphate => Coenzyme A + LPA(i-20:0/0:0); catalysed by Glycerol-3-phosphate acyltransferase 1, mitochondrial (Gpam)
3. Transport: LPA(i-20:0/0:0) [Mitochondrial Outer Membrane] => LPA(i-20:0/0:0) [Endoplasmic Reticulum Membrane]
4. Anteisotridecanoyl-CoA + LPA(i-20:0/0:0) => Coenzyme A + PA(i-20:0/a-13:0); catalysed by 1-acyl-sn-glycerol-3-phosphate acyltransferase beta (Agpat2)
5. Water + PA(i-20:0/a-13:0) => DG(i-20:0/a-13:0/0:0) + Phosphate; catalysed by Phosphatidate phosphatase LPIN1 (Lpin1)
6. DG(i-20:0/a-13:0/0:0) + Isotetradecanoyl-CoA => Coenzyme A + TG(i-20:0/a-13:0/i-14:0); catalysed by Diacylglycerol O-acyltransferase 1 (Dgat1)

Linked pathways
Glycolysis via Dihydroxyacetone phosphate

Proteins
Diacylglycerol O-acyltransferase 1 (Dgat1, Q9Z2A7); Glycerol-3-phosphate acyltransferase 1, mitochondrial (Gpam, Q61586); Phosphatidate phosphatase LPIN1 (Lpin1, Q91ZP3); 1-acyl-sn-glycerol-3-phosphate acyltransferase beta (Agpat2, Q8K3K7); Glycerol-3-phosphate dehydrogenase [NAD(+)], cytoplasmic (Gpd1, P13707)

Metabolites
Anteisotridecanoyl-CoA; Coenzyme A; DG(i-20:0/a-13:0/0:0); Dihydroxyacetone phosphate; Glycerol 3-phosphate; Hydrogen Ion; Isoeicosanoyl-CoA; Isotetradecanoyl-CoA; LPA(i-20:0/0:0); NAD; NADH; PA(i-20:0/a-13:0); Phosphate; TG(i-20:0/a-13:0/i-14:0); Water

Description
A triglyceride (TG, triacylglycerol, TAG, or triacylglyceride) is an ester derived from glycerol and three fatty acids. Triglycerides are the main constituents of body fat in humans and other animals, as well as vegetable fat. They are also present in the blood to enable the bidirectional transference of adipose fat and blood glucose from the liver, and are a major component of human skin oils (Wikipedia). De novo biosynthesis of triglycerides is also known as the phosphatidic acid pathway, and it is mainly associated with the liver and adipose tissue. All membrane-localized enzymes are coloured dark green in the image. First, dihydroxyacetone phosphate (or glycerone phosphate) from glycolysis is used by the cytosolic enzyme glycerol-3-phosphate dehydrogenase [NAD(+)] to synthesize sn-glycerol 3-phosphate. Second, the mitochondrial outer membrane enzyme glycerol-3-phosphate acyltransferase esterifies an acyl-group to the sn-1 position of sn-glycerol 3-phosphate to form 1-acyl-sn-glycerol 3-phosphate (lysophosphatidic acid or LPA). The next three steps are localized to the endoplasmic reticulum membrane. The enzyme 1-acyl-sn-glycerol-3-phosphate acyltransferase converts LPA into phosphatidic acid (1,2-diacyl-sn-glycerol 3-phosphate) by esterifying an acyl-group to the sn-2 position of the glycerol backbone. Next, magnesium-dependent phosphatidate phosphatase catalyzes the conversion of phosphatidic acid into diacylglycerol. Last, the enzyme diacylglycerol O-acyltransferase synthesizes triacylglycerol from diacylglycerol and a fatty acyl-CoA.

References
PMID 8944226

Pathway: De Novo Triacylglycerol Biosynthesis TG(i-20:0/a-13:0/i-14:0) (SMP0103847, PW104887)